One subsystem of AGORA2 Escherichia coli UTI89 UPEC, a genome-scale metabolic model of Escherichia coli UTI89 UPEC, version 2.01: 14 reactions and 12 genes.

reaction | equation | compartment | EC | gene rule | PMID
Cytosine Deaminase | cytosine + H2O + H+ => Ammonium + uracil | cytosol | 3.5.4.1 | 364106.8.peg.462 or 364106.8.peg.479 | -
Dihydrouracil Dehydrogenase (NADP) | 5,6-dihydrouracil + NADP+ <=> H+ + NADPH + uracil | cytosol | 1.3.1.2 | 364106.8.peg.2451 | -
Pyrimidine-Nucleoside Phosphorylase (Uracil) | phosphate + Uridine <=> alpha-D-Ribose 1-phosphate + uracil | cytosol | 2.4.2.2, 2.4.2.3 | 364106.8.peg.4302 | -
Dihydrothymin Dehydrogenase (NADP) | 5,6-dihydrothymine + NADP+ <=> H+ + NADPH + Thymine | cytosol | 1.3.1.2 | 364106.8.peg.2451 | -
Thymidine Phosphorylase | phosphate + Thymidine <=> 2-Deoxy-D-ribose 1-phosphate + Thymine | cytosol | 2.4.2.2, 2.4.2.4 | 364106.8.peg.5018 | -
DUTP Diphosphatase | dUTP + H2O => dUMP + H+ + Diphosphate | cytosol | 3.6.1.-, 3.6.1.23, 3.6.1.9 | 364106.8.peg.4091 | -
5-Nucleotidase (dUMP) | dUMP + H2O => Deoxyuridine + phosphate | cytosol | 3.1.3.5, 3.1.3.89 | 364106.8.peg.3097 or (364106.8.peg.4416 and 364106.8.peg.4417 and 364106.8.peg.4419) or 364106.8.peg.614 | -
5-Methylcytosine aminohydrolase | 5-Methylcytosine + H2O + H+ => Ammonium + Thymine | cytosol | 3.5.4.1 | 364106.8.peg.462 or 364106.8.peg.479 | -
5-Nucleotidase (UMP) | H2O + UMP => phosphate + Uridine | cytosol | 3.1.3.5 | (364106.8.peg.4416 and 364106.8.peg.4417 and 364106.8.peg.4419) or 364106.8.peg.614 | -
5-Nucleotidase (dCMP) | dCMP + H2O => Deoxycytidine + phosphate | cytosol | 3.1.3.5, 3.1.3.89 | (364106.8.peg.4416 and 364106.8.peg.4417 and 364106.8.peg.4419) or 364106.8.peg.614 | -
Deoxycytidine Deaminase | Deoxycytidine + H2O + H+ => Deoxyuridine + Ammonium | cytosol | 3.5.4.5 | 364106.8.peg.2447 | -
5-Nucleotidase (CMP) | CMP + H2O => Cytidine + phosphate | cytosol | 3.1.3.5, 3.1.3.91 | (364106.8.peg.4416 and 364106.8.peg.4417 and 364106.8.peg.4419) or 364106.8.peg.614 | -
Cytidine Deaminase | Cytidine + H2O + H+ => Ammonium + Uridine | cytosol | 3.5.4.5 | 364106.8.peg.2447 | -
5-Nucleotidase (dTMP) | dTMP + H2O => phosphate + Thymidine | cytosol | 3.1.3.35, 3.1.3.5, 3.1.3.89 | (364106.8.peg.4416 and 364106.8.peg.4417 and 364106.8.peg.4419) or 364106.8.peg.614 | -

Genes: 364106.8.peg.462, 364106.8.peg.479, 364106.8.peg.2447, 364106.8.peg.2451, 364106.8.peg.4091, 364106.8.peg.3097, 364106.8.peg.4416, 364106.8.peg.4417, 364106.8.peg.4419, 364106.8.peg.614, 364106.8.peg.4302, 364106.8.peg.5018

Subsystem: Pyrimidine catabolism